One subsystem of AGORA2 Lactobacillus gasseri SV 16A US, a genome-scale metabolic model of Lactobacillus gasseri SV 16A US, version 2.01: 9 reactions and 14 genes.
Reactions are grouped by the subsystem they have in other AGORA2 strains.

1. D-Arabinonate hydro-lyase
   D-Arabinonate ⇌ 2-Dehydro-3-deoxy-D-xylonate + H2O  (cytoplasm)
   Genes: WP_003654076.1 or WP_003653615.1

2. L-arabinitol:NADP oxidoreductase, EC 1.1.1.21
   L-arabinitol + NADP+ ⇌ L-arabinose + H+ + NADPH  (cytoplasm)
   Genes: HMPREF5175_RS09070 or HMPREF5175_RS05370

3. L-arabinose isomerase, EC 5.3.1.4
   L-arabinose ⇌ L-Ribulose  (cytoplasm)
   Genes: HMPREF5175_RS03515 or WP_035424838.1

4. 2-dehydro-3-deoxygluconokinase, EC 2.7.1.178, 2.7.1.45
   2-Dehydro-3-deoxy-D-gluconate + ATP → 2-Dehydro-3-deoxy-D-gluconate 6-phosphate + ADP + H+  (cytoplasm)
   Genes: HMPREF5175_RS08385

5. ATP:D-galacturonate 1-phosphotransferase
   ATP + D-Galacturonate ⇌ ADP + D-Galacturonate 1-phosphate  (cytoplasm)
   Genes: HMPREF5175_RS00465 or WP_035424955.1

6. L-ribulose-5-phosphate 3-epimerase
   L-Ribulose 5-phosphate ⇌ L-Xylulose 5-phosphate  (cytoplasm)
   Genes: 575604.3.204_38.peg

7. L-ribulose-phosphate 4-epimerase, EC 5.1.3.4
   L-Ribulose 5-phosphate ⇌ D-xylulose 5-phosphate(2-)  (cytoplasm)
   Genes: HMPREF5175_RS09730

8. Rhamnulose-1-phosphate aldolase (xylulose-1-phosphate), EC 4.1.2.19
   L-Xylulose 1-phosphate → Dihydroxyacetone phosphate + glycolaldehyde  (cytoplasm)
   Genes: HMPREF5175_RS00585

9. xylose isomerase, EC 5.3.1.5
   aldehydo-D-xylose ⇌ D-xylulose  (cytoplasm)
   Genes: WP_003647059.1 or HMPREF5175_RS03485

Subsystem: Pentose and glucuronate interconversions